One subsystem of 1261066.4 (emmamglass/bacterialvaginosis_interactions), a genome-scale metabolic model of Gardnerella vaginalis JCP8108: 3 reactions and 2 genes.
The model file names no subsystems; reactions are grouped by the subsystem or pathway that their identifiers have in BiGG, VMH, KEGG or MetaCyc, so a group may be only a fragment of its pathway.
Identifiers like gvg:HMPREF0421_20336 are KEGG genes, often of other species, which seem to stand in for this genome's matching genes.

reaction | equation | compartment | EC | gene rule | PMID
PYRIDOXINE-4-DEHYDROGENASE-RXN | Pyridoxol + NADP <=> Pyridoxal + NADPH + H+ | cytosol | 1.1.1.65 | gvg:HMPREF0421_20336 | -
ATP:pyridoxal 5'-phosphotransferase | ATP + Pyridoxal <=> Pyridoxal phosphate + ADP + H+ | cytosol | 2.7.1.35 | - | -
O-Phospho-4-hydroxy-L-threonine phospho-lyase (adding water) | 4-(Phosphonooxy)-threonine + H2O => 4-Hydroxy-L-threonine + Phosphate | cytosol | 4.2.3.1 | gvg:HMPREF0421_20865 | -

Subsystem: Vitamin B6 metabolism